L-asparagine degradation I in an organism or community that the file does not name
Subsystem of GCA_003479805.1 (dienerlab/2026_strain_course), a genome-scale metabolic model of an organism or community that the file does not name. It holds 4 reactions and 1 gene.

- H2O + L-Glutamine → L-Glutamate + NH3 in the cytosol. L-Glutamine amidohydrolase (EC 3.5.1.38, 3.5.1.1), encoded by QUHV01000016_1_26.
- H2O + L-Asparagine → NH3 + L-Aspartate in the cytosol. L-Asparagine amidohydrolase (EC 3.5.1.38, 3.5.1.1), encoded by QUHV01000016_1_26.
- L-Aspartate → NH3 + Fumarate in the cytosol. L-Aspartate ammonia-lyase (EC 3.5.1.38, 3.5.1.1), encoded by QUHV01000016_1_26.
- H2O + D-Glutamine → NH3 + D-Glutamate in the cytosol. D-Glutamine amidohydrolase (EC 3.5.1.38, 3.5.1.1), encoded by QUHV01000016_1_26.